A KEGG organism pathway
Organism: Nocardioides sp. JQ2195 (Prokaryotes > Bacteria > Actinomycetota > Nocardioides)
Genes are placed on KEGG's reference pathway by orthology. The organism may not use every step.
Only part of this genome's gene assignments is listed here.

Reaction sequence 1:
Step 1: Pimeloyl-[acyl-carrier protein] => 8-Amino-7-oxononanoate. Pimeloyl-[acyl-carrier protein] + L-Alanine <=> 8-Amino-7-oxononanoate + Acyl-carrier protein + CO2 (R10124, EC 2.3.1.47). Catalysed by 8-amino-7-oxononanoate synthase: ncot_05670.
Step 2: New starting compound: Pimeloyl-CoA => 8-Amino-7-oxononanoate. Pimeloyl-CoA + L-Alanine <=> 8-Amino-7-oxononanoate + CoA + CO2 (R03210, EC 2.3.1.47). Catalysed by 8-amino-7-oxononanoate synthase: ncot_05670.
Step 3: 8-Amino-7-oxononanoate => 7,8-Diaminononanoate. S-Adenosyl-L-methionine + 8-Amino-7-oxononanoate <=> S-Adenosyl-4-methylthio-2-oxobutanoate + 7,8-Diaminononanoate (R03231, EC 2.6.1.62). Catalysed by adenosylmethionine---8-amino-7-oxononanoate aminotransferase: ncot_05675.
Step 4: 7,8-Diaminononanoate => Dethiobiotin. ATP + 7,8-Diaminononanoate + CO2 <=> ADP + Orthophosphate + Dethiobiotin (R03182, EC 6.3.3.3). Catalysed by dethiobiotin synthetase: bioD (ncot_05665).
Step 5: Dethiobiotin => Biotin. Dethiobiotin + Sulfur donor + 2 S-Adenosyl-L-methionine + 2 e- + 2 H+ <=> Biotin + 2 L-Methionine + 2 5'-Deoxyadenosine (R01078, EC 2.8.1.6). Catalysed by biotin synthase: bioB (ncot_05680).

Further reactions:
- Malonyl-[acp] methyl ester => 3-Ketoglutaryl-[acp] methyl ester. Malonyl-[acp] methyl ester + Malonyl-[acyl-carrier protein] <=> 3-Ketoglutaryl-[acp] methyl ester + CO2 + Acyl-carrier protein (R10115, EC 2.3.1.179). Catalysed by 3-oxoacyl-[acyl-carrier-protein] synthase II: ncot_12405.
- 3-Ketoglutaryl-[acp] methyl ester => 3-Hydroxyglutaryl-[acp] methyl ester. 3-Ketoglutaryl-[acp] methyl ester + NADPH + H+ <=> 3-Hydroxyglutaryl-[acp] methyl ester + NADP+ (R10116, EC 1.1.1.100). Catalysed by 3-oxoacyl-[acyl-carrier protein] reductase: ncot_01995.
- Glutaryl-[acp] methyl ester => 3-Ketopimeloyl-[acp] methyl ester. Glutaryl-[acp] methyl ester + Malonyl-[acyl-carrier protein] <=> 3-Ketopimeloyl-[acp] methyl ester + CO2 + Acyl-carrier protein (R10119, EC 2.3.1.179). Catalysed by 3-oxoacyl-[acyl-carrier-protein] synthase II: ncot_12405.
- 3-Ketopimeloyl-[acp] methyl ester => 3-Hydroxypimeloyl-[acp] methyl ester. 3-Ketopimeloyl-[acp] methyl ester + NADPH + H+ <=> 3-Hydroxypimeloyl-[acp] methyl ester + NADP+ (R10120, EC 1.1.1.100). Catalysed by 3-oxoacyl-[acyl-carrier protein] reductase: ncot_01995.
- 8-Amino-7-(carboxyamino)nonanoate => Dethiobiotin. 8-Amino-7-(carboxyamino)nonanoate + ATP <=> Dethiobiotin + ADP + Orthophosphate (R12934, EC 6.3.3.3). Catalysed by dethiobiotin synthetase: bioD.
- Biotin => Biotinyl-5'-AMP. ATP + Biotin <=> Diphosphate + Biotinyl-5'-AMP (R01074, EC 6.3.4.15). Catalysed by BirA family transcriptional regulator, biotin operon repressor / biotin---[acetyl-CoA-carboxylase] ligase: ncot_04375.
- Biotinyl-5'-AMP => Holo-[carboxylase]. Biotinyl-5'-AMP + Apo-[carboxylase] <=> AMP + Holo-[carboxylase] (R05145, EC 6.3.4.15). Catalysed by BirA family transcriptional regulator, biotin operon repressor / biotin---[acetyl-CoA-carboxylase] ligase: ncot_04375.
- Biotin sulfoxide => Biotin. Biotin sulfoxide + NADPH + H+ <=> Biotin + NADP+ + H2O (R10127, EC 1.-.-.-). Catalysed by biotin/methionine sulfoxide reductase: ncot_10325.

The pathway described above: Biotin metabolism - Nocardioides sp. JQ2195
KEGG pathway noca00780
Class: Metabolism > Metabolism of cofactors and vitamins

Biotin (vitamin H or vitamin B7) is the essential cofactor of biotin-dependent carboxylases, such as pyruvate carboxylase and acetyl-CoA carboxylase. Mammals cannot synthesize biotin, while in bacteria, fungi, and plants it is synthesized from pimelate thioester through different pathways. In E. coli and many organisms, pimelate thioester is derived from malonyl-ACP. The pathway starts with the methylation to malonyl-ACP methyl ester, followed by the fatty acid chain elongation cycle to form pimeloyl-ACP methyl ester, which is then demethylated to form pimeloyl-ACP. Pimeloyl-ACP is converted to biotin through the final four steps in the biotin bicyclic ring assembly, which are conserved among biotin-producing organisms. In B. subtilis, biotin is derived from pimeloyl-ACP formed by oxidative cleavage of long-chain acyl-ACPs. Some bacteria synthesize biotin from pimeloyl-CoA derived from pimelate. Biotin is covalently attached to biotin-dependent carboxylase by biotin protein ligase, also known as holocarboxylase synthase in mammals, to form an active holocarboxylase. After degradation of the biotinylated carboxylase into biocytin, it is further degraded by biotinidase to release free biotin, which is recycled in holocarboxylase synthesis. Biotin is catabolized by beta-oxidation of the valeric acid side chain or oxidation of sulfur in the heterocyclic ring.

Modules complete in this genome:
- Biotin biosynthesis, pimeloyl-ACP/CoA => biotin (M00123)
